One subsystem of Path2Models BMID000000141349, a genome-scale metabolic model of Clostridium acetobutylicum DSM 1731: 21 reactions and 38 genes.
The model assigns no subsystems; reactions are grouped by the KEGG pathway of their KEGG reaction, so a group may be only a fragment of its pathway. Arrows are two-way because the pipeline did not curate directions.

- D-fructofuranose 1,6-bisphosphate(4-) ⇌ D-glyceraldehyde 3-phosphate + glycerone phosphate in the intracellular. D-fructose-1,6-bisphosphate D-glyceraldehyde-3-phosphate-lyase (glycerone-phosphate-forming) (EC 4.1.2.13), encoded by fba [SMB_G0843] or SMB_RS19495 [SMB_P063] or MetaCyc_GIVN_3935_MONOMER or MetaCyc_GIVN_883_MONOMER.
- glycerone phosphate ⇌ D-glyceraldehyde 3-phosphate in the intracellular. D-glyceraldehyde-3-phosphate aldose-ketose-isomerase (EC 5.3.1.1), encoded by tpiA [SMB_G0725] or MetaCyc_GIVN_766_MONOMER.
- D-glyceraldehyde + glycerone phosphate ⇌ D-fructofuranose 1-phosphate(2-) in the intracellular. D-Fructose 1-phosphate D-glyceraldehyde-3-phosphate-lyase (EC 4.1.2.13), encoded by fba [SMB_G0843] or SMB_RS19495 [SMB_P063] or MetaCyc_GIVN_883_MONOMER.
- 2 H(+) + Protein histidine + D-fructofuranose 1-phosphate(2-) ⇌ beta-D-fructofuranose + Protein N(pi)-phospho-L-histidine in the intracellular. Protein-N(pai)-phosphohistidine:sugar N(pai)-phosphotransferase (EC 2.7.1.69), encoded by SMB_RS01300 [SMB_G0239].
- 2 H(+) + Protein histidine + D-sorbitol-6-phosphate ⇌ D-mannitol + Protein N(pi)-phospho-L-histidine in the intracellular. Protein-N(pai)-phosphohistidine:sugar N(pai)-phosphotransferase (EC 2.7.1.69), encoded by SMB_RS00875 [SMB_G0156] or SMB_RS00885 [SMB_G0158].
- 2 H(+) + D-mannopyranose 6-phosphate(2-) + Protein histidine ⇌ D-mannopyranose + Protein N(pi)-phospho-L-histidine in the intracellular. Protein-N(pai)-phosphohistidine:sugar N(pai)-phosphotransferase (EC 2.7.1.69), encoded by SMB_RS07560 [SMB_G1483] or SMB_RS07565 [SMB_G1484] or SMB_RS19505 [SMB_P065] or SMB_RS19510 [SMB_P066] or SMB_RS19515 [SMB_P067].
- H(+) + D-mannopyranose 6-phosphate(2-) + ADP ⇌ D-mannopyranose + ATP in the intracellular. ATP:D-mannose 6-phosphotransferase (EC 2.7.1.1, 2.7.1.7), encoded by SMB_RS07560 [SMB_G1483] or SMB_RS07565 [SMB_G1484] or SMB_RS19505 [SMB_P065] or SMB_RS19510 [SMB_P066] or SMB_RS19515 [SMB_P067].
- H(+) + ADP + beta-D-fructofuranose 6-phosphate(2-) ⇌ beta-D-fructofuranose + ATP in the intracellular. ATP:D-fructose 6-phosphotransferase (EC 2.7.1.1, 2.7.1.4), encoded by SMB_RS02340 [SMB_G0433] or SMB_RS07880 [SMB_G1548].
- H(+) + ADP + D-fructofuranose 1-phosphate(2-) ⇌ beta-D-fructofuranose + ATP in the intracellular. ATP:D-fructose 1-phosphotransferase (EC 2.7.1.3), encoded by SMB_RS01300 [SMB_G0239].
- H(+) + D-fructofuranose 1,6-bisphosphate(4-) + ADP ⇌ ATP + D-fructofuranose 1-phosphate(2-) in the intracellular. ATP:D-fructose-1-phosphate 6-phosphotransferase (EC 2.7.1.56), encoded by pfkB [SMB_G0237] or MetaCyc_GIVN_263_MONOMER.
- H(+) + D-fructofuranose 1,6-bisphosphate(4-) + ADP ⇌ ATP + beta-D-fructofuranose 6-phosphate(2-) in the intracellular. ATP:D-fructose-6-phosphate 1-phosphotransferase (EC 2.7.1.11), encoded by pfkA [SMB_G0527] or glpX [SMB_G1106] or SMB_RS08130 [SMB_G1597] or MetaCyc_GIVN_567_MONOMER.
- H2O + D-fructofuranose 1,6-bisphosphate(4-) ⇌ beta-D-fructofuranose 6-phosphate(2-) + phosphate in the intracellular. D-Fructose-1,6-bisphosphate 1-phosphohydrolase (EC 3.1.3.11), encoded by glpX [SMB_G1106] or SMB_RS08130 [SMB_G1597] or pfkA [SMB_G0527] or MetaCyc_GIVN_1151_MONOMER or MetaCyc_GIVN_1641_MONOMER.
- H(+) + NADH(2-) + beta-D-fructofuranose 6-phosphate(2-) ⇌ NAD(+) + D-sorbitol-6-phosphate in the intracellular. D-Mannitol-1-phosphate:NAD+ 5-oxidoreductase (EC 1.1.1.140, 1.1.1.17), encoded by SMB_RS00890 [SMB_G0159].
- beta-D-fructofuranose 6-phosphate(2-) ⇌ D-mannopyranose 6-phosphate(2-) in the intracellular. D-mannose-6-phosphate aldose-ketose-isomerase (EC 5.3.1.8), encoded by SMB_RS14955 [SMB_G2954] or MetaCyc_GIVN_1457_MONOMER or MetaCyc_GIVN_3024_MONOMER.
- alpha-D-mannose 1-phosphate(2-) ⇌ D-mannopyranose 6-phosphate(2-) in the intracellular. D-mannose 6-phosphate 1,6-phosphomutase (EC 5.4.2.8), encoded by SMB_RS15265 [SMB_G3017] or MetaCyc_GIVN_2408_MONOMER.
- H(+) + D-fructofuranose 1,6-bisphosphate(4-) + phosphate ⇌ diphosphate(3-) + beta-D-fructofuranose 6-phosphate(2-) in the intracellular. diphosphate:D-fructose-6-phosphate 1-phosphotransferase (EC 2.7.1.90), encoded by pfkA [SMB_G0527] or glpX [SMB_G1106] or SMB_RS08130 [SMB_G1597] or MetaCyc_GIVN_567_MONOMER.
- H(+) + GTP + alpha-D-mannose 1-phosphate(2-) ⇌ diphosphate(3-) + GDP-alpha-D-mannose in the intracellular. GTP:alpha-D-mannose-1-phosphate guanylyltransferase (EC 2.7.7.13), encoded by SMB_RS15265 [SMB_G3017] or MetaCyc_GIVN_3074_MONOMER or MetaCyc_GIVN_3087_MONOMER or MetaCyc_GIVN_3164_MONOMER or MetaCyc_GIVN_3178_MONOMER.
- H2O + GDP-4-dehydro-6-deoxy-alpha-D-mannose(2-) ⇌ GDP-alpha-D-mannose in the intracellular. GDP-mannose 4,6-hydro-lyase (GDP-4-dehydro-6-deoxy-D-mannose-forming) (EC 4.2.1.47), encoded by gmd [SMB_G2213] or MetaCyc_GIVN_2251_MONOMER.
- H(+) + GDP-alpha-D-mannose + phosphate ⇌ H(+) + GDP(2-) + alpha-D-mannose 1-phosphate(2-) in the intracellular. GDP:D-mannose-1-phosphate guanylyltransferase (EC 2.7.7.22), encoded by SMB_RS15265 [SMB_G3017] or MetaCyc_GIVN_3074_MONOMER or MetaCyc_GIVN_3087_MONOMER or MetaCyc_GIVN_3164_MONOMER or MetaCyc_GIVN_3178_MONOMER.
- H(+) + GDP-4-dehydro-6-deoxy-alpha-D-mannose(2-) + NADPH ⇌ GDP-beta-L-fucose(2-) + NADP(+) in the intracellular. GDP-L-fucose:NADP+ 4-oxidoreductase (3,5-epimerizing) (EC 1.1.1.271), encoded by SMB_RS11155 [SMB_G2212].
- H(+) + NADPH + L-sorbose 1-phosphate ⇌ D-glucitol 6-phosphate + NADP(+) in the intracellular. R03234 (EC 1.1.1.-), encoded by bdhB [SMB_G3335].

Genes: fba, SMB_RS19495, MetaCyc_GIVN_3935_MONOMER, MetaCyc_GIVN_883_MONOMER, tpiA, MetaCyc_GIVN_766_MONOMER, pfkA, glpX, SMB_RS08130, MetaCyc_GIVN_567_MONOMER, MetaCyc_GIVN_1151_MONOMER, MetaCyc_GIVN_1641_MONOMER, SMB_RS01300, SMB_RS00875, SMB_RS00885, SMB_RS07560, SMB_RS07565, SMB_RS19505, SMB_RS19510, SMB_RS19515, SMB_RS02340, SMB_RS07880, SMB_RS00890, SMB_RS14955, MetaCyc_GIVN_1457_MONOMER, MetaCyc_GIVN_3024_MONOMER, SMB_RS15265, MetaCyc_GIVN_2408_MONOMER, SMB_RS11155, gmd, MetaCyc_GIVN_2251_MONOMER, MetaCyc_GIVN_3074_MONOMER, MetaCyc_GIVN_3087_MONOMER, MetaCyc_GIVN_3164_MONOMER, MetaCyc_GIVN_3178_MONOMER, pfkB, MetaCyc_GIVN_263_MONOMER, bdhB

Subsystem: Fructose and mannose metabolism